Pantothenate and CoA biosynthesis in Campylobacter rectus
Subsystem of 203.100 (emmamglass/ProbioticsAndWomensHealth), a genome-scale metabolic model of Campylobacter rectus. It holds 13 reactions and 12 genes.
The model file names no subsystems; reactions are grouped by the subsystem or pathway that their identifiers have in BiGG, VMH, KEGG or MetaCyc, so a group may be only a fragment of its pathway.
Identifiers like crx:CRECT_1154 are KEGG genes, often of other species, which seem to stand in for this genome's matching genes.

reaction | equation | compartment | EC | gene rule | PMID
rxn33164_c: Acetolactate Synthase | 2 Pyruvate + H+ => CO2 + ALCTT | cytosol | 2.2.1.6 | crx:CRECT_1154 or crx:CRECT_1155 | -
rxn33637_c: 2,3-Dihydroxy-3-Methylbutanoate:Nadp+ Oxidoreductase (Isomerizing) | ALCTT + NADPH + H+ <=> 2,3-Dihydroxy-isovalerate + NADP | cytosol | 1.1.1.86 | crx:CRECT_0905 | -
rxn32553_c: 2,3-Dihydroxy-3-methylbutanoate hydro-lyase | 2,3-Dihydroxy-isovalerate => H2O + 3-Methyl-2-oxobutanoate | cytosol | 4.2.1.9 | crx:CRECT_2403 | -
rxn30578_c: 3-CH3-2-OXOBUTANOATE-OH-CH3-XFER-RXN | 3-Methyl-2-oxobutanoate + 5-10-Methylenetetrahydrofolate + H2O <=> 2-Dehydropantoate + Tetrahydrofolate | cytosol | 2.1.2.11 | crx:CRECT_0621 | -
rxn37906_c: (R)-Pantoate:NADP+ 2-oxidoreductase | Pantoate + NADP <=> NADPH + H+ + 2-Dehydropantoate | cytosol | 1.1.1.169 | sdz:Asd1617_00381 | -
rxn06023_c: CoA:apo-[acyl-carrier-protein] pantetheinephosphotransferase | apo-ACP + CoA <=> Adenosine 3-5-bisphosphate + ACP | cytosol | 2.7.8.-, 2.7.8.7 | crx:CRECT_0848 or nci:NCTC10296_00707 | -
rxn02128_c: ATP:pantothenate 4'-phosphotransferase | Pantetheine + ATP <=> Phosphopantetheine + ADP + H+ | cytosol | 2.7.1.33, 2.7.1.34 | crx:CRECT_0443 | -
rxn32643_c: Pantetheine-Phosphate Adenylyltransferase | ATP + Phosphopantetheine => PPi + Dephospho-CoA | cytosol | 2.7.7.3 | crx:CRECT_1129 | -
rxn33067_c: Dephospho-Coa Kinase | Dephospho-CoA + ATP => ADP + CoA + H+ | cytosol | 2.7.1.24 | crx:CRECT_2346 | -
rxn12510_c: ATP:pantothenate 4'-phosphotransferase | ATP + PAN <=> ADP + H+ + 4-phosphopantothenate | cytosol | 2.7.1.33 | crx:CRECT_0443 | -
rxn09177_c: (R)-4'-Phosphopantothenate:L-Cysteine Ligase | 4-phosphopantothenate + CTP + L-Cysteine => PPi + CMP + 2 H+ + (R)-4'-Phosphopantothenoyl-L-cysteine | cytosol | 6.3.2.5 | crx:CRECT_0837 | -
rxn02341_c: N-[(R)-4'-Phosphopantothenoyl]-L-cysteine carboxy-lyase | (R)-4'-Phosphopantothenoyl-L-cysteine + H+ => Phosphopantetheine + CO2 | cytosol | 4.1.1.36 | crx:CRECT_0837 | -
rxn03047_c: ATP:pantothenate 4'-phosphotransferase | N-Pantothenoylcysteine + ATP <=> ADP + H+ + (R)-4'-Phosphopantothenoyl-L-cysteine | cytosol | 2.7.1.33 | crx:CRECT_0443 | -

Genes: crx:CRECT_0905, crx:CRECT_1154, crx:CRECT_1155, crx:CRECT_0621, crx:CRECT_2403, crx:CRECT_0837, crx:CRECT_0848, nci:NCTC10296_00707, sdz:Asd1617_00381, crx:CRECT_2346, crx:CRECT_0443, crx:CRECT_1129